A KEGG organism pathway
Organism: Spiroplasma mirum ATCC 29335 (Prokaryotes > Bacteria > Mycoplasmatota > Spiroplasma)
Genes are placed on KEGG's reference pathway by orthology. The organism may not use every step.

Reactions:
  alpha-D-Glucose 6-phosphate <=> D-Glucose 1-phosphate. D-Glucose 1-phosphate <=> alpha-D-Glucose 6-phosphate (R00959, EC 5.4.2.2). Catalysed by phosphoglucomutase: SMM_0981.
  D-Fructose 6-phosphate <=> D-Mannose 6-phosphate. D-Mannose 6-phosphate <=> D-Fructose 6-phosphate (R00772, EC 5.3.1.8). Catalysed by mannose-6-phosphate isomerase: mpi (SMM_0069).
  D-Glucosamine 6-phosphate => D-Fructose 6-phosphate. D-Glucosamine 6-phosphate + H2O <=> D-Fructose 6-phosphate + Ammonia (R00765, EC 3.5.99.6). Catalysed by glucosamine-6-phosphate deaminase: nagB (SMM_0947).
  N-Acetyl-D-mannosamine 6-phosphate <=> N-Acetyl-D-glucosamine 6-phosphate. N-Acetyl-D-glucosamine 6-phosphate <=> N-Acetyl-D-mannosamine 6-phosphate (R02087, EC 5.1.3.9). Catalysed by N-acylglucosamine-6-phosphate 2-epimerase: yhcJ (SMM_1039).
  N-Acetyl-D-glucosamine 6-phosphate => D-Glucosamine 6-phosphate. N-Acetyl-D-glucosamine 6-phosphate + H2O <=> D-Glucosamine 6-phosphate + Acetate (R02059, EC 3.5.1.25). Catalysed by N-acetylglucosamine-6-phosphate deacetylase: nagA (SMM_1120).
  N-Acetyl-D-glucosamine => N-Acetyl-D-glucosamine 6-phosphate. Protein N(pi)-phospho-L-histidine + N-Acetyl-D-glucosamine <=> Protein histidine + N-Acetyl-D-glucosamine 6-phosphate (R05199, EC 2.7.1.193). Catalysed by sugar PTS system EIIA component: SMM_1076; N-acetylglucosamine PTS system EIICBA or EIICB component: ptsG (SMM_1163).
  N-Acetylmuramate => N-Acetylmuramic acid 6-phosphate. N-Acetylmuramate + Protein N(pi)-phospho-L-histidine <=> N-Acetylmuramic acid 6-phosphate + Protein histidine (R08559, EC 2.7.1.192). Catalysed by sugar PTS system EIIA component: SMM_1076.
  alpha-D-Glucose 6-phosphate <=> beta-D-Fructose 6-phosphate (R02740, EC 5.3.1.9). Catalysed by glucose-6-phosphate isomerase: gpi (SMM_0253).
  alpha-D-Glucose 6-phosphate <=> D-Fructose 6-phosphate (R13199, EC 5.3.1.9). Catalysed by glucose-6-phosphate isomerase: gpi.
  D-Glucose => alpha-D-Glucose 6-phosphate. Protein N(pi)-phospho-L-histidine + D-Glucose <=> Protein histidine + alpha-D-Glucose 6-phosphate (R02738, EC 2.7.1.199). Catalysed by sugar PTS system EIIA component: SMM_1076; glucose PTS system EIICB or EIICBA component: SMM_1038, SMM_0967.

Name of this pathway: Amino sugar and nucleotide sugar metabolism - Spiroplasma mirum ATCC 29335
KEGG pathway smir00520
Class: Metabolism > Glycan biosynthesis and metabolism
